A KEGG organism pathway
Organism: Streptococcus pyogenes STAB901 (serotype M44) (Prokaryotes > Bacteria > Bacilli > Streptococcus)
Derived from the reference map by orthology, which does not show that the pathway is active here.

Genes
STAB901_03925: endonuclease III [K10773; EC 3.2.2.-, 4.2.99.18]
STAB901_03805: uracil-DNA glycosylase [K03648; EC 3.2.2.27]
STAB901_07540: adenine glycosylase [K03575; EC 3.2.2.31]
STAB901_02310: 5-hydroxymethyluracil DNA glycosylase [K10563; EC 3.2.2.23, 4.2.99.18]
STAB901_08780: 3-methyladenine DNA glycosylase [K01246; EC 3.2.2.20]
STAB901_01935: exodeoxyribonuclease [K01142; EC 3.1.11.2]
STAB901_01070: DNA polymerase I [K02335; EC 2.7.7.7]

The pathway described above: Base excision repair - Streptococcus pyogenes STAB901 (serotype M44)
KEGG pathway spyo03410
Class: Genetic Information Processing > Replication and repair
